One subsystem of KBase model GCF_001652465.1, a genome-scale metabolic model of Microbacterium aurantiacum: 9 reactions and 6 genes.
The model file names no subsystems; reactions are grouped by the subsystem or pathway that their identifiers have in BiGG, VMH, KEGG or MetaCyc, so a group may be only a fragment of its pathway.

1. D-ribulose 5-phosphate formate-lyase (L-3,4-dihydroxybutan-2-one 4-phosphate-forming), EC 4.1.99.12
   D-Ribulose5-phosphate -> Formate + H+ + 3-4-dihydroxy-2-butanone4-phosphate  (cytosol)
   Genes: A8L33_RS07110 and A8L33_RS01360
   KEGG R07281

2. 5-amino-6-(D-ribitylamino)uracil butanedionetransferase, EC 2.5.1.78
   4--1-D-Ribitylamino-5-aminouracil + 3-4-dihydroxy-2-butanone4-phosphate <-> 2 H2O + Phosphate + H+ + 6-7-Dimethyl-8--1-D-ribityllumazine  (cytosol)
   Genes: A8L33_RS07105
   KEGG R04457

3. 6,7-Dimethyl-8-(1-D-ribityl)lumazine:6,7-dimethyl-8-(1-D-ribityl)lumazine 2,3-butanediyltransferase, EC 2.5.1.9
   H+ + 2 6-7-Dimethyl-8--1-D-ribityllumazine -> Riboflavin + 4--1-D-Ribitylamino-5-aminouracil  (cytosol)
   Genes: A8L33_RS07115
   KEGG R00066

4. ATP:riboflavin 5'-phosphotransferase, EC 2.7.1.26
   ATP + Riboflavin <-> ADP + FMN + H+  (cytosol)
   Genes: A8L33_RS08265
   KEGG R00549

5. ATP:FMN adenylyltransferase, EC 2.7.7.2
   ATP + FMN -> PPi + FAD  (cytosol)
   Genes: A8L33_RS08265
   KEGG R00161

6. GTP 7,8-8,9-dihydrolase (diphosphate-forming), EC 3.5.4.25
   3 H2O + GTP -> PPi + Formate + 3 H+ + 2,5-Diamino-6-(5'-phosphoribosylamino)-4-pyrimidineone  (cytosol)
   Genes: A8L33_RS07110 and A8L33_RS01360
   KEGG R00425

7. 2,5-Diamino-6-hydroxy-4-(5-phosphoribosylamino)-pyrimidine 2-aminohydrolase, EC 3.5.4.26
   H2O + H+ + 2,5-Diamino-6-(5'-phosphoribosylamino)-4-pyrimidineone -> NH3 + 5-Amino-6--5-phosphoribosylaminouracil  (cytosol)
   Genes: A8L33_RS07120
   KEGG R03459

8. 5-amino-6-(5-phosphoribitylamino)uracil:NADP+ 1'-oxidoreductase, EC 1.1.1.193
   NADP + 5-Amino-6--5-phosphoribitylaminouracil <-> NADPH + H+ + 5-Amino-6--5-phosphoribosylaminouracil  (cytosol)
   Genes: A8L33_RS07120
   KEGG R03458

9. pyrimidine phosphatase, EC 3.1.3.-, 3.1.3.104
   H2O + 5-Amino-6--5-phosphoribitylaminouracil -> Phosphate + 4--1-D-Ribitylamino-5-aminouracil  (cytosol)
   KEGG R07280

Subsystem: Riboflavin metabolism